One subsystem of AGORA2 Staphylococcus aureus HI049, a genome-scale metabolic model of Staphylococcus aureus HI049, version 2.01: 158 reactions and 24 genes (part 2 of 2).

81. isopentadecanoyl-phosphatidate cytidylyltransferase, EC 2.7.7.41
   CTP + H+ + 1,2-diisopentadecanoyl-sn-glycerol 3-phosphate (13-methyl-tetradecanoyl, iso-C15) => CDP-1,2-diisopentadecanoylglycerol (13-methyl-tetradecanoyl, iso-C15) + Diphosphate  (cytosol)
   Genes: SUQ_RS07620
   MetaNetX MNXR80504

82. isopentadecanoyl-CDPdiacylglycerolsn-glycerol-3-phosphate 3-phosphatidyltransferase, EC 2.7.8.5
   CDP-1,2-diisopentadecanoylglycerol (13-methyl-tetradecanoyl, iso-C15) + Glycerol 3-phosphate => CMP + H+ + Phosphatidylglycerophosphate (13-methyltetradecanoyl, iso-C15)  (cytosol)
   Genes: SUQ_RS07730
   MetaNetX MNXR28719

83. isohexadecanoyl-glycerol-3-phosphate O-acyltransferase, EC 2.3.1.15
   Glycerol 3-phosphate + H+ + fa6coa,Iso-C16:0 CoA Isohexadecanoyl-CoA => 1-isohexadecanoyl-sn-glycerol 3-phosphate (14-methyl-pentadecanoyl, iso-C16) + CoA  (cytosol)
   Genes: SUQ_RS07460 and SUQ_RS08110
   MetaNetX MNXR28667

84. isohexadecanoyl-1-acylglycerol-3-phosphate O-acyltransferase, EC 2.3.1.51
   1-isohexadecanoyl-sn-glycerol 3-phosphate (14-methyl-pentadecanoyl, iso-C16) + fa6coa,Iso-C16:0 CoA Isohexadecanoyl-CoA => CoA + H+ + 1,2-diisohexadecanoyl-sn-glycerol 3-phosphate (14-methyl-pentadecanoyl, iso-C16)  (cytosol)
   Genes: SUQ_RS10200
   MetaNetX MNXR28676

85. isohexadecanoyl-phosphatidate cytidylyltransferase, EC 2.7.7.41
   CTP + H+ + 1,2-diisohexadecanoyl-sn-glycerol 3-phosphate (14-methyl-pentadecanoyl, iso-C16) => CDP-1,2-diisohexadecanoylglycerol (14-methyl-pentadecanoyl, iso-C16) + Diphosphate  (cytosol)
   Genes: SUQ_RS07620
   MetaNetX MNXR80506

86. isohexadecanoyl-CDPdiacylglycerolsn-glycerol-3-phosphate 3-phosphatidyltransferase, EC 2.7.8.5
   CDP-1,2-diisohexadecanoylglycerol (14-methyl-pentadecanoyl, iso-C16) + Glycerol 3-phosphate => CMP + H+ + Phosphatidylglycerophosphate (14-methylpentadecanoyl, iso-C16)  (cytosol)
   Genes: SUQ_RS07730
   MetaNetX MNXR28721

87. isoheptadecanoyl-glycerol-3-phosphate O-acyltransferase, EC 2.3.1.15
   Glycerol 3-phosphate + fa11coa, Iso-C17:0 CoA Isoheptadecanoyl-CoA => 1-isoheptadecanoyl-sn-glycerol 3-phosphate (15-methyl-hexadecanoyl, iso-C17) + CoA  (cytosol)
   Genes: SUQ_RS07460 and SUQ_RS08110
   MetaNetX MNXR28662

88. isoheptadecanoyl-1-acylglycerol-3-phosphate O-acyltransferase, EC 2.3.1.51
   1-isoheptadecanoyl-sn-glycerol 3-phosphate (15-methyl-hexadecanoyl, iso-C17) + fa11coa, Iso-C17:0 CoA Isoheptadecanoyl-CoA => CoA + 1,2-diisoheptadecanoyl-sn-glycerol 3-phosphate (15-methyl-hexadecanoyl, iso-C17)  (cytosol)
   Genes: SUQ_RS10200
   MetaNetX MNXR28672

89. isoheptadecanoyl-phosphatidate cytidylyltransferase, EC 2.7.7.41
   CTP + H+ + 1,2-diisoheptadecanoyl-sn-glycerol 3-phosphate (15-methyl-hexadecanoyl, iso-C17) => CDP-1,2-diisoheptadecanoylglycerol (15-methyl-hexadecanoyl, iso-C17) + Diphosphate  (cytosol)
   Genes: SUQ_RS07620
   MetaNetX MNXR80501

90. isoheptadecanoyl-CDPdiacylglycerolsn-glycerol-3-phosphate 3-phosphatidyltransferase, EC 2.7.8.5
   CDP-1,2-diisoheptadecanoylglycerol (15-methyl-hexadecanoyl, iso-C17) + Glycerol 3-phosphate => CMP + H+ + Phosphatidylglycerophosphate (15-methyl-hexadecanoyl, iso-C17)  (cytosol)
   Genes: SUQ_RS07730
   MetaNetX MNXR28716

91. isoheptadecanoyl-Phosphatidylglycerophosphate phosphohydrolase, EC 3.1.3.27
   H2O + Phosphatidylglycerophosphate (15-methyl-hexadecanoyl, iso-C17) => Phosphatidylglycerol (15-methyl-hexadecanoyl, iso-C17) + phosphate  (cytosol)
   MetaNetX MNXR28722

92. isoheptadecanoyl-CDPdiacylglycerol-serine O-phosphatidyltransferase, EC 2.7.8.8
   CDP-1,2-diisoheptadecanoylglycerol (15-methyl-hexadecanoyl, iso-C17) + L-serine => CMP + H+ + Phosphatidylserine (15-methyl-hexadecanoyl, iso-C17)  (cytosol)
   MetaNetX MNXR28683

93. isoheptadecanoyl-phosphatidylserine decarboxylase, EC 4.1.1.65
   H+ + Phosphatidylserine (15-methyl-hexadecanoyl, iso-C17) => CO2 + Phosphatidylethanolamine (15-methyl-hexadecanoyl, iso-C17)  (cytosol)
   MetaNetX MNXR28689

94. glycerol-3-phosphate cytidylyltransferase, EC 2.7.7.39
   CTP + Glycerol 3-phosphate + H+ => CDPglycerol + Diphosphate  (cytosol)
   Genes: SUQ_RS04950
   MetaNetX MNXR99874

95. Glycerol-3-Phosphate Dehydrogenase (NAD), EC 1.1.1.94
   Glycerol 3-phosphate + NAD+ <=> Dihydroxyacetone phosphate + H+ + NADH  (cytosol)
   Genes: SUQ_RS08700
   MetaNetX MNXR2438

96. Alkaline Phosphatase, EC 3.1.3.1
   Dihydroxyacetone phosphate + H2O => glycerone + phosphate  (cytosol)
   Genes: SUQ_RS14745
   MetaNetX MNXR662

97. glycerol-3-phosphate dehydrogenase (NADP), EC 1.1.1.94
   Glycerol 3-phosphate + NADP+ => Dihydroxyacetone phosphate + H+ + NADPH  (cytosol)
   Genes: SUQ_RS08700
   Rhea 11099; KEGG R00844; MetaNetX MNXR99877

98. glycerol-3-phosphate dehydrogenase (ubiquinone-8), EC 1.1.99.5
   Glycerol 3-phosphate + Ubiquinone-8 => Dihydroxyacetone phosphate + Ubiquinol-8  (cytosol)
   Genes: SUQ_RS07815
   MetaNetX MNXR69074

99. glycerol-3-phosphate dehydrogenase (menaquinone-8), EC 1.1.99.5
   Glycerol 3-phosphate + Menaquinone 8 => Dihydroxyacetone phosphate + Menaquinol 8  (cytosol)
   Genes: SUQ_RS07815
   MetaNetX MNXR26706

100. glycerol-3-phosphate dehydrogenase (demethylmenaquinone-8), EC 1.1.99.5
   2-Demethylmenaquinone 8 + Glycerol 3-phosphate => 2-Demethylmenaquinol 8 + Dihydroxyacetone phosphate  (cytosol)
   Genes: SUQ_RS07815
   MetaNetX MNXR69075

101. glycerol 3 phosphate dehydrogenase FAD irreversible
   FAD + Glycerol 3-phosphate => Dihydroxyacetone phosphate + FADH2  (cytosol)
   Genes: SUQ_RS07815

102. Phosphatidylserine syntase (n-C18:0), EC 2.7.8.8
   CDP-1,2-dioctadecanoylglycerol + L-serine => CMP + H+ + phosphatidylserine (dioctadecanoyl, n-C18:0)  (cytosol)
   MetaNetX MNXR69817

103. Phosphatidylserine decarboxylase (n-C18:0), EC 4.1.1.65
   H+ + phosphatidylserine (dioctadecanoyl, n-C18:0) => CO2 + phosphatidylethanolamine (dioctadecanoyl, n-C18:0)  (cytosol)
   MetaNetX MNXR69806

104. anteisopentadecanoyl-UDP-glucosyltransferase (monoglucosyl)
   1,2-Dianteisopentadecanoyl-sn-glycerol + UDPglucose <=> H+ + Monoglucosyl-1,2 dianteisopentadecanoylglycerol + UDP  (cytosol)
   Genes: SUQ_RS06410
   MetaNetX MNXR80532

105. anteisopentadecanoyl-UDP-glucosyltransferase (diglucosyl)
   Monoglucosyl-1,2 dianteisopentadecanoylglycerol + UDPglucose <=> Diglucosyl-1,2 dianteisopentadecanoylglycerol + H+ + UDP  (cytosol)
   Genes: SUQ_RS06410
   MetaNetX MNXR80523

106. apolipoprotein N acyl transferase, EC 2.3.1.-
   Acetyl-CoA + H2O + 2,3,4,5-Tetrahydrodipicolinate <=> N Acetyl L 2 amino 6 oxopimelate + CoA  (cytosol)
   Genes: 1156994.3.478.peg
   MetaNetX MNXR7835

107. 6-carboxyhexanoate-CoA ligase, EC 6.2.1.14
   ATP + CoA + Pimelate => AMP + Pimeloyl-CoA + Diphosphate  (cytosol)
   MetaNetX MNXR1141

108. diacylglycerol kinase (n-C12:0), EC 2.7.1.107
   1,2-Diacyl-sn-glycerol (didodecanoyl, n-C12:0) + ATP => ADP + H+ + 1,2-didodecanoyl-sn-glycerol 3-phosphate  (cytosol)
   Genes: SUQ_RS09470
   MetaNetX MNXR94179

109. diacylglycerol kinase (n-C14:0), EC 2.7.1.107
   1,2-Diacyl-sn-glycerol (ditetradecanoyl, n-C14:0) + ATP => ADP + H+ + 1,2-ditetradecanoyl-sn-glycerol 3-phosphate  (cytosol)
   Genes: SUQ_RS09470
   MetaNetX MNXR94180

110. diacylglycerol kinase (n-C14:1), EC 2.7.1.107
   1,2-Diacyl-sn-glycerol (ditetradec-7-enoyl, n-C14:1) + ATP => ADP + H+ + 1,2-ditetradec-7-enoyl-sn-glycerol 3-phosphate  (cytosol)
   Genes: SUQ_RS09470
   MetaNetX MNXR94181

111. diacylglycerol kinase (n-C16:0), EC 2.7.1.107
   1,2-Diacyl-sn-glycerol (dihexadecanoyl, n-C16:0) + ATP => ADP + H+ + 1,2-dihexadecanoyl-sn-glycerol 3-phosphate  (cytosol)
   Genes: SUQ_RS09470
   MetaNetX MNXR82117

112. diacylglycerol kinase (n-C16:1), EC 2.7.1.107
   1,2-Diacyl-sn-glycerol (dihexadec-9-enoyl, n-C16:1) + ATP => ADP + H+ + 1,2-dihexadec-9-enoyl-sn-glycerol 3-phosphate  (cytosol)
   Genes: SUQ_RS09470
   MetaNetX MNXR94182

113. diacylglycerol kinase (n-C18:0), EC 2.7.1.107
   1,2-Diacyl-sn-glycerol (dioctadecanoyl, n-C18:0) + ATP => ADP + H+ + 1,2-dioctadecanoyl-sn-glycerol 3-phosphate  (cytosol)
   Genes: SUQ_RS09470
   MetaNetX MNXR94183

114. diacylglycerol kinase (n-C18:1), EC 2.7.1.107
   1,2-Diacyl-sn-glycerol (dioctadec-11-enoyl, n-C18:1) + ATP => ADP + H+ + 1,2-dioctadec-11-enoyl-sn-glycerol 3-phosphate  (cytosol)
   Genes: SUQ_RS09470
   MetaNetX MNXR94184

115. Glycerophosphodiester Phosphodiesterase (Glycerophosphocholine), EC 3.1.4.2, 3.1.4.46
   sn-Glycero-3-phosphocholine + H2O => Choline + Glycerol 3-phosphate + H+  (cytosol)
   Genes: (SUQ_RS15330 or SUQ_RS06920) or (SUQ_RS06135 or SUQ_RS10170 or SUQ_RS16260)
   Rhea 16064; KEGG R01030; MetaNetX MNXR100410

116. anteisoheptadecanoyl-Diacylglycerol kinase, EC 2.7.1.107
   1,2-Dianteisoheptadecanoyl-sn-glycerol + ATP => ADP + H+ + 1,2-dianteisoheptadecanoyl-sn-glycerol 3-phosphate (14-methyl-hexadecanoyl, anteiso-C17)  (cytosol)
   Genes: SUQ_RS09470
   MetaNetX MNXR28711

117. anteisopentadecanoyl-Diacylglycerol kinase, EC 2.7.1.107
   1,2-Dianteisopentadecanoyl-sn-glycerol + ATP => ADP + H+ + 1,2-dianteisopentadecanoyl-sn-glycerol 3-phosphate (12-methyl-tetradecanoyl, anteiso-C15)  (cytosol)
   Genes: SUQ_RS09470
   MetaNetX MNXR28714

118. isoheptadecanoyl-Diacylglycerol kinase, EC 2.7.1.107
   1,2-Diisoheptadecanoyl-sn-glycerol + ATP => ADP + H+ + 1,2-diisoheptadecanoyl-sn-glycerol 3-phosphate (15-methyl-hexadecanoyl, iso-C17)  (cytosol)
   Genes: SUQ_RS09470
   MetaNetX MNXR28710

119. isohexadecanoyl-Diacylglycerol kinase, EC 2.7.1.107
   1,2-Diisohexadecanoyl-sn-glycerol + ATP => ADP + H+ + 1,2-diisohexadecanoyl-sn-glycerol 3-phosphate (14-methyl-pentadecanoyl, iso-C16)  (cytosol)
   Genes: SUQ_RS09470
   MetaNetX MNXR28715

120. isopentadecanoyl-Diacylglycerol kinase, EC 2.7.1.107
   1,2-Diisopentadecanoyl-sn-glycerol + ATP => ADP + H+ + 1,2-diisopentadecanoyl-sn-glycerol 3-phosphate (13-methyl-tetradecanoyl, iso-C15)  (cytosol)
   Genes: SUQ_RS09470
   MetaNetX MNXR28713

121. isotetradecanoyl-Diacylglycerol kinase, EC 2.7.1.107
   1,2-Diisotetradecanoyl-sn-glycerol + ATP => ADP + H+ + 1,2-diisotetradecanoyl-sn-glycerol 3-phosphate (12-methyl-tridecanoyl, iso-C14)  (cytosol)
   Genes: SUQ_RS09470
   MetaNetX MNXR28712

122. Lysophospholipase L1 (2-acylglycerophosphoethanolamine, n-C12:0), EC 3.1.1.5
   1-Acyl-sn-glycero-3-phosphoethanolamine (n-C12:0) + H2O => laurate + sn-Glycero-3-phosphoethanolamine + H+  (cytosol)
   Genes: SUQ_RS10390 or SUQ_RS07820 or SUQ_RS15515
   MetaNetX MNXR94194

123. Glycerophosphodiester phosphodiesterase (Glycerophosphoethanolamine), EC 3.1.4.46
   sn-Glycero-3-phosphoethanolamine + H2O => Ethanolamine + Glycerol 3-phosphate + H+  (cytosol)
   Genes: (SUQ_RS15330 or SUQ_RS06920) or (SUQ_RS16260 or SUQ_RS10170 or SUQ_RS06135)
   MetaNetX MNXR2803

124. Lysophospholipase L1 (2-acylglycerophosphoethanolamine, n-C14:0), EC 3.1.1.5
   1-Acyl-sn-glycero-3-phosphoethanolamine (n-C14:0) + H2O => sn-Glycero-3-phosphoethanolamine + H+ + tetradecanoate (n-C14:0)  (cytosol)
   Genes: SUQ_RS10390 or SUQ_RS07820 or SUQ_RS15515
   MetaNetX MNXR3277

125. Lysophospholipase L1 (2-acylglycerophosphoethanolamine, n-C14:1), EC 3.1.1.5
   1-Acyl-sn-glycero-3-phosphoethanolamine (n-C14:1) + H2O => sn-Glycero-3-phosphoethanolamine + H+ + tetradecenoate (n-C14:1)  (cytosol)
   Genes: SUQ_RS10390 or SUQ_RS07820 or SUQ_RS15515
   MetaNetX MNXR94195

126. Lysophospholipase L1 (2-acylglycerophosphoethanolamine, n-C16:0), EC 3.1.1.5
   1-Acyl-sn-glycero-3-phosphoethanolamine (n-C16:0) + H2O => sn-Glycero-3-phosphoethanolamine + H+ + Hexadecanoate (n-C16:0)  (cytosol)
   Genes: SUQ_RS07820 or SUQ_RS10390 or SUQ_RS15515
   MetaNetX MNXR3279

127. Lysophospholipase L1 (2-acylglycerophosphoethanolamine, n-C16:1), EC 3.1.1.5
   1-Acyl-sn-glycero-3-phosphoethanolamine (n-C16:1) + H2O => sn-Glycero-3-phosphoethanolamine + H+ + Hexadecenoate (n-C16:1)  (cytosol)
   Genes: SUQ_RS15515 or SUQ_RS10390 or SUQ_RS07820
   MetaNetX MNXR94196

128. Lysophospholipase L1 (2-acylglycerophosphoethanolamine, n-C18:0), EC 3.1.1.5
   1-Acyl-sn-glycero-3-phosphoethanolamine (n-C18:0) + H2O => sn-Glycero-3-phosphoethanolamine + H+ + octadecanoate (n-C18:0)  (cytosol)
   Genes: SUQ_RS07820 or SUQ_RS10390 or SUQ_RS15515
   MetaNetX MNXR80382

129. Lysophospholipase L1 (2-acylglycerophosphoethanolamine, n-C18:1), EC 3.1.1.5
   1-Acyl-sn-glycero-3-phosphoethanolamine (n-C18:1) + H2O => sn-Glycero-3-phosphoethanolamine + H+ + octadecenoate (n-C18:1)  (cytosol)
   Genes: SUQ_RS10390 or SUQ_RS07820 or SUQ_RS15515
   MetaNetX MNXR80383

130. Lysophospholipase L1 (2-acylglycerophosphoglycerol, n-C12:0), EC 3.1.1.5
   1-Acyl-sn-glycero-3-phosphoglycerol (n-C12:0) + H2O => laurate + Glycerophosphoglycerol + H+  (cytosol)
   Genes: SUQ_RS07820 or SUQ_RS10390 or SUQ_RS15515
   MetaNetX MNXR94197

131. Glycerophosphodiester phosphodiesterase (Glycerophosphoglycerol), EC 3.1.4.46
   Glycerophosphoglycerol + H2O => Glycerol 3-phosphate + Glycerol + H+  (cytosol)
   Genes: (SUQ_RS15330 or SUQ_RS06920) or (SUQ_RS16260 or SUQ_RS06135 or SUQ_RS10170)
   MetaNetX MNXR69183

132. Lysophospholipase L1 (2-acylglycerophosphoglycerol, n-C14:0), EC 3.1.1.5
   1-Acyl-sn-glycero-3-phosphoglycerol (n-C14:0) + H2O => Glycerophosphoglycerol + H+ + tetradecanoate (n-C14:0)  (cytosol)
   Genes: SUQ_RS07820 or SUQ_RS10390 or SUQ_RS15515
   MetaNetX MNXR94198

133. Lysophospholipase L1 (2-acylglycerophosphoglycerol, n-C14:1), EC 3.1.1.5
   1-Acyl-sn-glycero-3-phosphoglycerol (n-C14:1) + H2O => Glycerophosphoglycerol + H+ + tetradecenoate (n-C14:1)  (cytosol)
   Genes: SUQ_RS10390 or SUQ_RS07820 or SUQ_RS15515
   MetaNetX MNXR94199

134. Lysophospholipase L1 (2-acylglycerophosphoglycerol, n-C16:0), EC 3.1.1.5
   1-Acyl-sn-glycero-3-phosphoglycerol (n-C16:0) + H2O => Glycerophosphoglycerol + H+ + Hexadecanoate (n-C16:0)  (cytosol)
   Genes: SUQ_RS15515 or SUQ_RS10390 or SUQ_RS07820
   MetaNetX MNXR94200

135. Lysophospholipase L1 (2-acylglycerophosphoglycerol, n-C16:1), EC 3.1.1.5
   1-Acyl-sn-glycero-3-phosphoglycerol (n-C16:1) + H2O => Glycerophosphoglycerol + H+ + Hexadecenoate (n-C16:1)  (cytosol)
   Genes: SUQ_RS10390 or SUQ_RS07820 or SUQ_RS15515
   MetaNetX MNXR94201

136. Lysophospholipase L1 (2-acylglycerophosphoglycerol, n-C18:0), EC 3.1.1.5
   1-Acyl-sn-glycero-3-phosphoglycerol (n-C18:0) + H2O => Glycerophosphoglycerol + H+ + octadecanoate (n-C18:0)  (cytosol)
   Genes: SUQ_RS10390 or SUQ_RS07820 or SUQ_RS15515
   MetaNetX MNXR94202

137. Lysophospholipase L1 (2-acylglycerophosphoglycerol, n-C18:1), EC 3.1.1.5
   1-Acyl-sn-glycero-3-phosphoglycerol (n-C18:1) + H2O => Glycerophosphoglycerol + H+ + octadecenoate (n-C18:1)  (cytosol)
   Genes: SUQ_RS15515 or SUQ_RS07820 or SUQ_RS10390
   MetaNetX MNXR69346

138. Lysophospholipase L2 (2-acylglycerophosphotidate, n-C12:0), EC 3.1.1.5
   2-dodecanoyl-sn-glycerol 3-phosphate + H2O => laurate + Glycerol 3-phosphate + 2 H+  (cytosol)
   Genes: SUQ_RS15515 or SUQ_RS07820 or SUQ_RS10390
   MetaNetX MNXR69347

139. Lysophospholipase L2 (2-acylglycerophosphotidate, n-C14:0), EC 3.1.1.5
   2-tetradecanoyl-sn-glycerol 3-phosphate + H2O => Glycerol 3-phosphate + 2 H+ + tetradecanoate (n-C14:0)  (cytosol)
   Genes: SUQ_RS15515 or SUQ_RS07820 or SUQ_RS10390
   MetaNetX MNXR69348

140. Lysophospholipase L2 (2-acylglycerophosphotidate, n-C14:1), EC 3.1.1.5
   2-tetradec-7-enoyl-sn-glycerol 3-phosphate + H2O => Glycerol 3-phosphate + 2 H+ + tetradecenoate (n-C14:1)  (cytosol)
   Genes: SUQ_RS07820 or SUQ_RS10390 or SUQ_RS15515
   MetaNetX MNXR69349

141. Lysophospholipase L2 (2-acylglycerophosphotidate, n-C16:0), EC 3.1.1.5
   2-hexadecanoyl-sn-glycerol 3-phosphate + H2O => Glycerol 3-phosphate + 2 H+ + Hexadecanoate (n-C16:0)  (cytosol)
   Genes: SUQ_RS10390 or SUQ_RS07820 or SUQ_RS15515
   MetaNetX MNXR83224

142. Lysophospholipase L2 (2-acylglycerophosphotidate, n-C16:1), EC 3.1.1.5
   2-hexadec-9-enoyl-sn-glycerol 3-phosphate + H2O => Glycerol 3-phosphate + 2 H+ + Hexadecenoate (n-C16:1)  (cytosol)
   Genes: SUQ_RS10390 or SUQ_RS07820 or SUQ_RS15515
   MetaNetX MNXR80385

143. Lysophospholipase L2 (2-acylglycerophosphotidate, n-C18:0), EC 3.1.1.5
   2-octadecanoyl-sn-glycerol 3-phosphate + H2O => Glycerol 3-phosphate + 2 H+ + octadecanoate (n-C18:0)  (cytosol)
   Genes: SUQ_RS15515 or SUQ_RS10390 or SUQ_RS07820
   MetaNetX MNXR83225

144. Lysophospholipase L2 (2-acylglycerophosphotidate, n-C18:1), EC 3.1.1.5
   2-octadec-11-enoyl-sn-glycerol 3-phosphate + H2O => Glycerol 3-phosphate + 2 H+ + octadecenoate (n-C18:1)  (cytosol)
   Genes: SUQ_RS07820 or SUQ_RS10390 or SUQ_RS15515
   MetaNetX MNXR69352

145. Lysophospholipase L2 (2-acylglycerophosphoethanolamine, n-C12:0), EC 3.1.1.5
   2-Acyl-sn-glycero-3-phosphoethanolamine (n-C12:0) + H2O => laurate + sn-Glycero-3-phosphoethanolamine + H+  (cytosol)
   Genes: SUQ_RS10390 or SUQ_RS07820 or SUQ_RS15515
   MetaNetX MNXR94217

146. Lysophospholipase L2 (2-acylglycerophosphoethanolamine, n-C14:0), EC 3.1.1.5
   2-Acyl-sn-glycero-3-phosphoethanolamine (n-C14:0) + H2O => sn-Glycero-3-phosphoethanolamine + H+ + tetradecanoate (n-C14:0)  (cytosol)
   Genes: SUQ_RS15515 or SUQ_RS10390 or SUQ_RS07820
   MetaNetX MNXR3312

147. Lysophospholipase L2 (2-acylglycerophosphoethanolamine, n-C14:1), EC 3.1.1.5
   2-Acyl-sn-glycero-3-phosphoethanolamine (n-C14:1) + H2O => sn-Glycero-3-phosphoethanolamine + H+ + tetradecenoate (n-C14:1)  (cytosol)
   Genes: SUQ_RS15515 or SUQ_RS10390 or SUQ_RS07820
   MetaNetX MNXR94218

148. Lysophospholipase L2 (2-acylglycerophosphoethanolamine, n-C16:0), EC 3.1.1.5
   2-Acyl-sn-glycero-3-phosphoethanolamine (n-C16:0) + H2O => sn-Glycero-3-phosphoethanolamine + H+ + Hexadecanoate (n-C16:0)  (cytosol)
   Genes: SUQ_RS15515 or SUQ_RS07820 or SUQ_RS10390
   MetaNetX MNXR69370

149. Lysophospholipase L2 (2-acylglycerophosphoethanolamine, n-C16:1), EC 3.1.1.5
   2-Acyl-sn-glycero-3-phosphoethanolamine (n-C16:1) + H2O => sn-Glycero-3-phosphoethanolamine + H+ + Hexadecenoate (n-C16:1)  (cytosol)
   Genes: SUQ_RS10390 or SUQ_RS07820 or SUQ_RS15515
   MetaNetX MNXR94219

150. Lysophospholipase L2 (2-acylglycerophosphoethanolamine, n-C18:0), EC 3.1.1.5
   2-Acyl-sn-glycero-3-phosphoethanolamine (n-C18:0) + H2O => sn-Glycero-3-phosphoethanolamine + H+ + octadecanoate (n-C18:0)  (cytosol)
   Genes: SUQ_RS15515 or SUQ_RS10390 or SUQ_RS07820
   MetaNetX MNXR69371

151. Lysophospholipase L2 (2-acylglycerophosphoethanolamine, n-C18:1), EC 3.1.1.5
   2-Acyl-sn-glycero-3-phosphoethanolamine (n-C18:1) + H2O => sn-Glycero-3-phosphoethanolamine + H+ + octadecenoate (n-C18:1)  (cytosol)
   Genes: SUQ_RS10390 or SUQ_RS07820 or SUQ_RS15515
   MetaNetX MNXR94220

152. Lysophospholipase L2 (2-acylglycerophosphoglycerol, n-C12:0), EC 3.1.1.5
   2-Acyl-sn-glycero-3-phosphoglycerol (n-C12:0) + H2O => laurate + Glycerophosphoglycerol + H+  (cytosol)
   Genes: SUQ_RS15515 or SUQ_RS10390 or SUQ_RS07820
   MetaNetX MNXR94221

153. Lysophospholipase L2 (2-acylglycerophosphoglycerol, n-C14:0), EC 3.1.1.5
   2-Acyl-sn-glycero-3-phosphoglycerol (n-C14:0) + H2O => Glycerophosphoglycerol + H+ + tetradecanoate (n-C14:0)  (cytosol)
   Genes: SUQ_RS15515 or SUQ_RS07820 or SUQ_RS10390
   MetaNetX MNXR94222

154. Lysophospholipase L2 (2-acylglycerophosphoglycerol, n-C14:1), EC 3.1.1.5
   2-Acyl-sn-glycero-3-phosphoglycerol (n-C14:1) + H2O => Glycerophosphoglycerol + H+ + tetradecenoate (n-C14:1)  (cytosol)
   Genes: SUQ_RS15515 or SUQ_RS07820 or SUQ_RS10390
   MetaNetX MNXR94223

155. Lysophospholipase L2 (2-acylglycerophosphoglycerol, n-C16:0), EC 3.1.1.5
   2-Acyl-sn-glycero-3-phosphoglycerol (n-C16:0) + H2O => Glycerophosphoglycerol + H+ + Hexadecanoate (n-C16:0)  (cytosol)
   Genes: SUQ_RS07820 or SUQ_RS10390 or SUQ_RS15515
   MetaNetX MNXR94224

156. Lysophospholipase L2 (2-acylglycerophosphoglycerol, n-C16:1), EC 3.1.1.5
   2-Acyl-sn-glycero-3-phosphoglycerol (n-C16:1) + H2O => Glycerophosphoglycerol + H+ + Hexadecenoate (n-C16:1)  (cytosol)
   Genes: SUQ_RS15515 or SUQ_RS07820 or SUQ_RS10390
   MetaNetX MNXR94225

157. Lysophospholipase L2 (2-acylglycerophosphoglycerol, n-C18:0), EC 3.1.1.5
   2-Acyl-sn-glycero-3-phosphoglycerol (n-C18:0) + H2O => Glycerophosphoglycerol + H+ + octadecanoate (n-C18:0)  (cytosol)
   Genes: SUQ_RS07820 or SUQ_RS10390 or SUQ_RS15515
   MetaNetX MNXR94226

158. Lysophospholipase L2 (2-acylglycerophosphoglycerol, n-C18:1), EC 3.1.1.5
   2-Acyl-sn-glycero-3-phosphoglycerol (n-C18:1) + H2O => Glycerophosphoglycerol + H+ + octadecenoate (n-C18:1)  (cytosol)
   Genes: SUQ_RS10390 or SUQ_RS07820 or SUQ_RS15515
   MetaNetX MNXR94227

Subsystem: Glycerophospholipid metabolism